Peptidoglycan biosynthesis - Lactobacillus helveticus R0052
KEGG pathway lhr00550
Organism: Lactobacillus helveticus R0052 (Prokaryotes > Bacteria > Bacilli > Lactobacillus)
Projected from a reference pathway through KEGG orthologs, so not all of it need apply to this organism.
Class: Metabolism > Glycan biosynthesis and metabolism

## Reactions
  UDP-N-acetyl-alpha-D-glucosamine => UDP-N-acetyl-3-(1-carboxyvinyl)-D-glucosamine. Phosphoenolpyruvate + UDP-N-acetyl-alpha-D-glucosamine <=> UDP-N-acetyl-3-(1-carboxyvinyl)-D-glucosamine + Orthophosphate (R00660, EC 2.5.1.7). Catalysed by UDP-N-acetylglucosamine 1-carboxyvinyltransferase: R0052_01325.
  UDP-N-acetyl-3-(1-carboxyvinyl)-D-glucosamine => UDP-N-acetylmuramate. UDP-N-acetylmuramate + NAD+ <=> UDP-N-acetyl-3-(1-carboxyvinyl)-D-glucosamine + NADH + H+ (R03191, EC 1.3.1.98). Catalysed by UDP-N-acetylmuramate dehydrogenase: murB (R0052_08155).
  UDP-N-acetylmuramate => UDP-N-acetylmuramoyl-L-alanine. ATP + UDP-N-acetylmuramate + L-Alanine <=> ADP + Orthophosphate + UDP-N-acetylmuramoyl-L-alanine (R03193, EC 6.3.2.8). Catalysed by UDP-N-acetylmuramate--alanine ligase: murC (R0052_03185).
  UDP-N-acetylmuramoyl-L-alanine => UDP-N-acetylmuramoyl-L-alanyl-D-glutamate. ATP + UDP-N-acetylmuramoyl-L-alanine + D-Glutamate <=> ADP + Orthophosphate + UDP-N-acetylmuramoyl-L-alanyl-D-glutamate (R02783, EC 6.3.2.9). Catalysed by UDP-N-acetylmuramoylalanine--D-glutamate ligase: murD (R0052_07650).
  UDP-N-acetylmuramoyl-L-alanyl-gamma-D-glutamyl-L-lysine + D-Alanyl-D-alanine => UDPMurNAc(oyl-L-Ala-D-gamma-Glu-L-Lys-D-Ala-D-Ala). ATP + UDP-N-acetylmuramoyl-L-alanyl-gamma-D-glutamyl-L-lysine + D-Alanyl-D-alanine <=> ADP + Orthophosphate + UDPMurNAc(oyl-L-Ala-D-gamma-Glu-L-Lys-D-Ala-D-Ala) (R04573, EC 6.3.2.10). Catalysed by UDP-N-acetylmuramoyl-tripeptide--D-alanyl-D-alanine ligase: R0052_01450.
  UDPMurNAc(oyl-L-Ala-D-gamma-Glu-L-Lys-D-Ala-D-Ala) + di-trans,poly-cis-Undecaprenyl phosphate => MurAc(oyl-L-Ala-D-gamma-Glu-L-Lys-D-Ala-D-Ala)-diphospho-undecaprenol. UDPMurNAc(oyl-L-Ala-D-gamma-Glu-L-Lys-D-Ala-D-Ala) + di-trans,poly-cis-Undecaprenyl phosphate <=> UMP + MurAc(oyl-L-Ala-D-gamma-Glu-L-Lys-D-Ala-D-Ala)-diphospho-undecaprenol (R05629, EC 2.7.8.13). Catalysed by phospho-N-acetylmuramoyl-pentapeptide-transferase: mraY (R0052_07655).
  MurAc(oyl-L-Ala-D-gamma-Glu-L-Lys-D-Ala-D-Ala)-diphospho-undecaprenol => Undecaprenyl-diphospho-N-acetylmuramoyl-(N-acetylglucosamine)-L-alanyl-gamma-D-glutamyl-L-lysyl-D-alanyl-D-alanine. MurAc(oyl-L-Ala-D-gamma-Glu-L-Lys-D-Ala-D-Ala)-diphospho-undecaprenol + UDP-N-acetyl-alpha-D-glucosamine <=> Undecaprenyl-diphospho-N-acetylmuramoyl-(N-acetylglucosamine)-L-alanyl-gamma-D-glutamyl-L-lysyl-D-alanyl-D-alanine + UDP (R05662, EC 2.4.1.227). Catalysed by UDP-N-acetylglucosamine--N-acetylmuramyl-(pentapeptide) pyrophosphoryl-undecaprenol N-acetylglucosamine transferase: murG (R0052_07645).
  Undecaprenyl-diphospho-N-acetylmuramoyl-(N-acetylglucosamine)-L-alanyl-gamma-D-glutamyl-L-lysyl-D-alanyl-D-alanine => Undecaprenyl-diphospho-N-acetylmuramoyl-(N-acetylglucosamine)-L-alanyl-D-isoglutaminyl-L-lysyl-D-alanyl-D-alanine. ATP + Undecaprenyl-diphospho-N-acetylmuramoyl-(N-acetylglucosamine)-L-alanyl-gamma-D-glutamyl-L-lysyl-D-alanyl-D-alanine + Ammonia <=> ADP + Orthophosphate + Undecaprenyl-diphospho-N-acetylmuramoyl-(N-acetylglucosamine)-L-alanyl-D-isoglutaminyl-L-lysyl-D-alanyl-D-alanine (R05030, EC 6.3.5.13). Catalysed by lipid II isoglutaminyl synthase (glutamine-hydrolysing): R0052_11345; lipid II isoglutaminyl synthase (glutamine-hydrolysing): R0052_07945.
  UDP-N-acetylmuramoyl-L-alanyl-D-glutamate => UDP-N-acetylmuramoyl-L-alanyl-gamma-D-glutamyl-meso-2,6-diaminopimelate. ATP + UDP-N-acetylmuramoyl-L-alanyl-D-glutamate + meso-2,6-Diaminoheptanedioate <=> ADP + Orthophosphate + UDP-N-acetylmuramoyl-L-alanyl-gamma-D-glutamyl-meso-2,6-diaminopimelate (R02788, EC 6.3.2.13). Catalysed by UDP-N-acetylmuramoyl-L-alanyl-D-glutamate--2,6-diaminopimelate ligase: murE (R0052_10595).
  UDP-N-acetylmuramoyl-L-alanyl-gamma-D-glutamyl-meso-2,6-diaminopimelate + D-Alanyl-D-alanine => UDP-N-acetylmuramoyl-L-alanyl-D-glutamyl-6-carboxy-L-lysyl-D-alanyl-D-alanine. ATP + UDP-N-acetylmuramoyl-L-alanyl-gamma-D-glutamyl-meso-2,6-diaminopimelate + D-Alanyl-D-alanine <=> ADP + Orthophosphate + UDP-N-acetylmuramoyl-L-alanyl-D-glutamyl-6-carboxy-L-lysyl-D-alanyl-D-alanine (R04617, EC 6.3.2.10). Catalysed by UDP-N-acetylmuramoyl-tripeptide--D-alanyl-D-alanine ligase: R0052_01450.
  UDP-N-acetylmuramoyl-L-alanyl-D-glutamyl-6-carboxy-L-lysyl-D-alanyl-D-alanine + di-trans,poly-cis-Undecaprenyl phosphate => Undecaprenyl-diphospho-N-acetylmuramoyl-L-alanyl-D-glutamyl-meso-2,6-diaminopimeloyl-D-alanyl-D-alanine. UDP-N-acetylmuramoyl-L-alanyl-D-glutamyl-6-carboxy-L-lysyl-D-alanyl-D-alanine + di-trans,poly-cis-Undecaprenyl phosphate <=> UMP + Undecaprenyl-diphospho-N-acetylmuramoyl-L-alanyl-D-glutamyl-meso-2,6-diaminopimeloyl-D-alanyl-D-alanine (R05630, EC 2.7.8.13). Catalysed by phospho-N-acetylmuramoyl-pentapeptide-transferase: mraY.
  Undecaprenyl-diphospho-N-acetylmuramoyl-L-alanyl-D-glutamyl-meso-2,6-diaminopimeloyl-D-alanyl-D-alanine => Undecaprenyl-diphospho-N-acetylmuramoyl-(N-acetylglucosamine)-L-alanyl-D-glutamyl-meso-2,6-diaminopimeloyl-D-alanyl-D-alanine. Undecaprenyl-diphospho-N-acetylmuramoyl-L-alanyl-D-glutamyl-meso-2,6-diaminopimeloyl-D-alanyl-D-alanine + UDP-N-acetyl-alpha-D-glucosamine <=> Undecaprenyl-diphospho-N-acetylmuramoyl-(N-acetylglucosamine)-L-alanyl-D-glutamyl-meso-2,6-diaminopimeloyl-D-alanyl-D-alanine + UDP (R05032, EC 2.4.1.227). Catalysed by UDP-N-acetylglucosamine--N-acetylmuramyl-(pentapeptide) pyrophosphoryl-undecaprenol N-acetylglucosamine transferase: murG.
  UDP-N-acetyl-3-(1-carboxyvinyl)-D-glucosamine => UDP-N-acetylmuramate. UDP-N-acetylmuramate + NADP+ <=> UDP-N-acetyl-3-(1-carboxyvinyl)-D-glucosamine + NADPH + H+ (R03192, EC 1.3.1.98). Catalysed by UDP-N-acetylmuramate dehydrogenase: murB.
  D-Alanine <=> D-Alanyl-D-alanine. ATP + 2 D-Alanine <=> ADP + Orthophosphate + D-Alanyl-D-alanine (R01150, EC 6.3.2.4). Catalysed by D-alanine-D-alanine ligase: ddl (R0052_00795).
  trans,trans-Farnesyl diphosphate => di-trans,poly-cis-Undecaprenyl diphosphate. trans,trans-Farnesyl diphosphate + 8 Isopentenyl diphosphate <=> di-trans,poly-cis-Undecaprenyl diphosphate + 8 Diphosphate (R06447, EC 2.5.1.31). Catalysed by undecaprenyl diphosphate synthase: R0052_04740.
  di-trans,poly-cis-Undecaprenyl diphosphate => di-trans,poly-cis-Undecaprenyl phosphate. di-trans,poly-cis-Undecaprenyl diphosphate + H2O <=> di-trans,poly-cis-Undecaprenyl phosphate + Orthophosphate (R05627, EC 3.6.1.27). Catalysed by undecaprenyl-diphosphatase: R0052_02710.

## Other genes on the map
  R0052_05215: penicillin-binding protein 1A [K05366; EC 2.4.99.28, 3.4.16.4]
  R0052_03095: penicillin-binding protein [K12555; EC 2.4.99.28, 3.4.16.4]
  R0052_07660: penicillin-binding protein 2B [K08724]
  R0052_03625: Penicillin-binding protein, transpeptidase domain protein [K21465]
  R0052_02845: D-alanyl-D-alanine carboxypeptidase [K07258; EC 3.4.16.4]
  R0052_11785: Beta-lactamase [K21469; EC 3.4.16.4]
